SRR9274875.asm1 (Gibbons-Lab/2021_microbiome_course_data): Glycerophospholipid metabolism
Organism: an organism or community that the file does not name
88 reactions and 9 genes.
The model file names no subsystems; reactions are grouped by the subsystem or pathway that their identifiers have in BiGG, VMH, KEGG or MetaCyc, so a group may be only a fragment of its pathway.

- 2-Acyl-sn-glycero-3-phosphoethanolamine (n-C12:0) + ATP + Dodecanoate (n-C12:0) -> AMP + Phosphatidylethanolamine (didodecanoyl, n-C12:0) + Diphosphate in the cytosol. 2-acyl-glycerophospho-ethanolamine acyltransferase (n-C12:0), encoded by k141_28_89.
- 2-Acyl-sn-glycero-3-phosphoethanolamine (n-C14:0) + ATP + Tetradecanoate (n-C14:0) -> AMP + Phosphatidylethanolamine (ditetradecanoyl, n-C14:0) + Diphosphate in the cytosol. 2-acyl-glycerophospho-ethanolamine acyltransferase (n-C14:0), encoded by k141_28_89.
- 2-Acyl-sn-glycero-3-phosphoethanolamine (n-C16:0) + ATP + Hexadecanoate (n-C16:0) -> AMP + Phosphatidylethanolamine (dihexadecanoyl, n-C16:0) + Diphosphate in the cytosol. 2-acyl-glycerophospho-ethanolamine acyltransferase (n-C16:0) (EC 2.3.1.40), encoded by k141_28_89.
- 2-Acyl-sn-glycero-3-phosphoethanolamine (n-C18:0) + ATP + Octadecanoate (n-C18:0) -> AMP + Phosphatidylethanolamine (dioctadecanoyl, n-C18:0) + Diphosphate in the cytosol. 2-acyl-glycerophospho-ethanolamine acyltransferase (n-C18:0) (EC 2.3.1.40), encoded by k141_28_89.
- 2-Acyl-sn-glycero-3-phosphoethanolamine (n-C18:1) + ATP + Octadecenoate (n-C18:1) -> AMP + Phosphatidylethanolamine (dioctadec-11-enoyl, n-C18:1) + Diphosphate in the cytosol. 2-acyl-glycerophospho-ethanolamine acyltransferase (n-C18:1), encoded by k141_28_89.
- 2-Acyl-sn-glycero-3-phosphoglycerol (n-C12:0) + ATP + Dodecanoate (n-C12:0) -> AMP + Phosphatidylglycerol (didodecanoyl, n-C12:0) + Diphosphate in the cytosol. 2-acyl-glycerophospho-glycerol acyltransferase (n-C12:0), encoded by k141_28_89.
- 2-Acyl-sn-glycero-3-phosphoglycerol (n-C14:0) + ATP + Tetradecanoate (n-C14:0) -> AMP + Phosphatidylglycerol (ditetradecanoyl, n-C14:0) + Diphosphate in the cytosol. 2-acyl-glycerophospho-glycerol acyltransferase (n-C14:0), encoded by k141_28_89.
- 2-Acyl-sn-glycero-3-phosphoglycerol (n-C16:0) + ATP + Hexadecanoate (n-C16:0) -> AMP + Phosphatidylglycerol (dihexadecanoyl, n-C16:0) + Diphosphate in the cytosol. 2-acyl-glycerophospho-glycerol acyltransferase (n-C16:0), encoded by k141_28_89.
- 2 Phosphatidylglycerol (dihexadecanoyl, n-C16:0) <-> Cardiolipin (tetrahexadecanoyl, n-C16:0) + Glycerol in the cytosol. Cardiolipin synthase (n-C16:0), no gene assigned.
- CDP-1,2-dihexadecanoylglycerol + Phosphatidylglycerol (dihexadecanoyl, n-C16:0) <-> Cardiolipin (tetrahexadecanoyl, n-C16:0) + CMP + H+ in the cytosol. CLS, no gene assigned.
- 2-Acyl-sn-glycero-3-phosphoglycerol (n-C18:0) + ATP + Octadecanoate (n-C18:0) -> AMP + Phosphatidylglycerol (dioctadecanoyl, n-C18:0) + Diphosphate in the cytosol. 2-acyl-glycerophospho-glycerol acyltransferase (n-C18:0), encoded by k141_28_89.
- 2-Acyl-sn-glycero-3-phosphoglycerol (n-C18:1) + ATP + Octadecenoate (n-C18:1) -> AMP + Phosphatidylglycerol (dioctadec-11-enoyl, n-C18:1) + Diphosphate in the cytosol. 2-acyl-glycerophospho-glycerol acyltransferase (n-C18:1), encoded by k141_28_89.
- 1,2-Diacyl-sn-glycerol (ditetradecanoyl, n-C14:0) + ATP -> ADP + H+ + 1,2-ditetradecanoyl-sn-glycerol 3-phosphate in the cytosol. Diacylglycerol kinase (n-C14:0), no gene assigned.
- CTP + H+ + 1,2-ditetradecanoyl-sn-glycerol 3-phosphate -> CDP-1,2-ditetradecanoylglycerol + Diphosphate in the cytosol. CDP-diacylglycerol synthetase (n-C14:0) (EC 2.7.7.41), encoded by k141_35_27.
- CDP-1,2-ditetradecanoylglycerol + Glycerol 3-phosphate -> CMP + H+ + Phosphatidylglycerophosphate (ditetradecanoyl, n-C14:0) in the cytosol. Phosphatidylglycerol synthase (n-C14:0), encoded by k141_35_16 or k141_46_180.
- 1,2-Diacyl-sn-glycerol (ditetradec-7-enoyl, n-C14:1) + ATP -> ADP + H+ + 1,2-ditetradec-7-enoyl-sn-glycerol 3-phosphate in the cytosol. Diacylglycerol kinase (n-C14:1), no gene assigned.
- CTP + H+ + 1,2-ditetradec-7-enoyl-sn-glycerol 3-phosphate -> CDP-1,2-ditetradec-7-enoylglycerol + Diphosphate in the cytosol. CDP-diacylglycerol synthetase (n-C14:1) (EC 2.7.7.41), encoded by k141_35_27.
- CDP-1,2-ditetradec-7-enoylglycerol + Glycerol 3-phosphate -> CMP + H+ + Phosphatidylglycerophosphate (ditetradec-7-enoyl, n-C14:1) in the cytosol. Phosphatidylglycerol synthase (n-C14:1), encoded by k141_35_16 or k141_46_180.
- 1,2-Diacyl-sn-glycerol (dihexadecanoyl, n-C16:0) + ATP -> ADP + H+ + 1,2-dihexadecanoyl-sn-glycerol 3-phosphate in the cytosol. Diacylglycerol kinase (n-C16:0) (EC 2.7.1.107), encoded by k141_0_171.
- CTP + H+ + 1,2-dihexadecanoyl-sn-glycerol 3-phosphate -> CDP-1,2-dihexadecanoylglycerol + Diphosphate in the cytosol. CDP-diacylglycerol synthetase (n-C16:0) (EC 2.7.7.41), encoded by k141_35_27.
- CDP-1,2-dihexadecanoylglycerol + H2O -> CMP + 2 H+ + 1,2-dihexadecanoyl-sn-glycerol 3-phosphate in the cytosol. CDP-Diacylglycerol pyrophostatase (n-C16:0) (EC 3.6.1.26), no gene assigned.
- CDP-1,2-dihexadecanoylglycerol + Glycerol 3-phosphate -> CMP + H+ + Phosphatidylglycerophosphate (dihexadecanoyl, n-C16:0) in the cytosol. Phosphatidylglycerol synthase (n-C16:0) (EC 2.7.8.5), encoded by k141_35_16 or k141_46_180.
- H2O + Phosphatidylglycerophosphate (dihexadecanoyl, n-C16:0) -> Phosphatidylglycerol (dihexadecanoyl, n-C16:0) + Phosphate in the cytosol. Phosphatidylglycerol phosphate phosphatase (n-C16:0) (EC 3.1.3.27), encoded by k141_27_8.
- 1,2-Diacyl-sn-glycerol (dihexadec-9-enoyl, n-C16:1) + ATP -> ADP + H+ + 1,2-dihexadec-9-enoyl-sn-glycerol 3-phosphate in the cytosol. Diacylglycerol kinase (n-C16:1), no gene assigned.
- CTP + H+ + 1,2-dihexadec-9-enoyl-sn-glycerol 3-phosphate -> CDP-1,2-dihexadec-9-enoylglycerol + Diphosphate in the cytosol. CDP-diacylglycerol synthetase (n-C16:1) (EC 2.7.7.41), encoded by k141_35_27.
- CDP-1,2-dihexadec-9-enoylglycerol + Glycerol 3-phosphate -> CMP + H+ + Phosphatidylglycerophosphate (dihexadec-9-enoyl, n-C16:1) in the cytosol. Phosphatidylglycerol synthase (n-C16:1) (EC 2.7.8.5), encoded by k141_35_16 or k141_46_180.
- 1,2-Diacyl-sn-glycerol (dioctadecanoyl, n-C18:0) + ATP -> ADP + H+ + 1,2-dioctadecanoyl-sn-glycerol 3-phosphate in the cytosol. Diacylglycerol kinase (n-C18:0), no gene assigned.
- CTP + H+ + 1,2-dioctadecanoyl-sn-glycerol 3-phosphate -> CDP-1,2-dioctadecanoylglycerol + Diphosphate in the cytosol. CDP-diacylglycerol synthetase (n-C18:0) (EC 2.7.7.41), encoded by k141_35_27.
- CDP-1,2-dioctadecanoylglycerol + Glycerol 3-phosphate -> CMP + H+ + Phosphatidylglycerophosphate (dioctadecanoyl, n-C18:0) in the cytosol. Phosphatidylglycerol synthase (n-C18:0) (EC 2.7.8.5), encoded by k141_35_16 or k141_46_180.
- 1,2-Diacyl-sn-glycerol (dioctadec-11-enoyl, n-C18:1) + ATP -> ADP + H+ + 1,2-dioctadec-11-enoyl-sn-glycerol 3-phosphate in the cytosol. Diacylglycerol kinase (n-C18:1), no gene assigned.
- CTP + H+ + 1,2-dioctadec-11-enoyl-sn-glycerol 3-phosphate -> CDP-1,2-dioctadec-11-enoylglycerol + Diphosphate in the cytosol. CDP-diacylglycerol synthetase (n-C18:1) (EC 2.7.7.41), encoded by k141_35_27.
- CDP-1,2-dioctadec-11-enoylglycerol + Glycerol 3-phosphate -> CMP + H+ + Phosphatidylglycerophosphate (dioctadec-11-enoyl, n-C18:1) in the cytosol. Phosphatidylglycerol synthase (n-C18:1) (EC 2.7.8.5), encoded by k141_35_16 or k141_46_180.
- Dihydroxyacetone phosphate + H+ + Nicotinamide adenine dinucleotide - reduced <-> Glycerol 3-phosphate + Nicotinamide adenine dinucleotide in the cytosol. Glycerol 3 phosphate dehydrogenase  NAD (EC 1.1.1.8, 1.1.1.94), encoded by k141_51_344.
- Dodecanoyl-ACP (n-C12:0ACP) + Glycerol 3-phosphate -> 1-dodecanoyl-sn-glycerol 3-phosphate + Acyl carrier protein in the cytosol. Glycerol-3-phosphate acyltransferase (C12:0) (EC 2.3.1.15), no gene assigned.
- 1-dodecanoyl-sn-glycerol 3-phosphate + Dodecanoyl-ACP (n-C12:0ACP) -> Acyl carrier protein + 1,2-didodecanoyl-sn-glycerol 3-phosphate in the cytosol. 1-tetradecanoyl-sn-glycerol 3-phosphate O-acyltransferase (n-C12:0) (EC 2.3.1.51), encoded by k141_46_191.
- CTP + H+ + 1,2-didodecanoyl-sn-glycerol 3-phosphate -> CDP-1,2-didodecanoylglycerol + Diphosphate in the cytosol. CDP-diacylglycerol synthetase (n-C12:0) (EC 2.7.7.41), encoded by k141_35_27.
- CDP-1,2-didodecanoylglycerol + Glycerol 3-phosphate -> CMP + H+ + Phosphatidylglycerophosphate (didodecanoyl, n-C12:0) in the cytosol. Phosphatidylglycerol synthase (n-C12:0) (EC 2.7.8.5), encoded by k141_35_16 or k141_46_180.
- Glycerol 3-phosphate + Cis-tetradec-7-enoyl-[acyl-carrier protein] (n-C14:1) -> 1-tetradec-7-enoyl-sn-glycerol 3-phosphate + Acyl carrier protein in the cytosol. Glycerol-3-phosphate acyltransferase (C14:1) (EC 2.3.1.15), no gene assigned.
- 1-tetradec-7-enoyl-sn-glycerol 3-phosphate + Cis-tetradec-7-enoyl-[acyl-carrier protein] (n-C14:1) -> Acyl carrier protein + 1,2-ditetradec-7-enoyl-sn-glycerol 3-phosphate in the cytosol. 1-tetradec-7-enoyl-sn-glycerol 3-phosphate O-acyltransferase (n-C14:1) (EC 2.3.1.51), encoded by k141_46_191.
- Glycerol 3-phosphate + Cis-hexadec-9-enoyl-[acyl-carrier protein] (n-C16:1) -> 1-hexadec-9-enoyl-sn-glycerol 3-phosphate + Acyl carrier protein in the cytosol. Glycerol-3-phosphate acyltransferase (C16:1) (EC 2.3.1.15), no gene assigned.
- 1-hexadec-9-enoyl-sn-glycerol 3-phosphate + Cis-hexadec-9-enoyl-[acyl-carrier protein] (n-C16:1) -> Acyl carrier protein + 1,2-dihexadec-9-enoyl-sn-glycerol 3-phosphate in the cytosol. 1-hexadec-7-enoyl-sn-glycerol 3-phosphate O-acyltransferase (n-C16:1) (EC 2.3.1.51), encoded by k141_46_191.
- Sn-Glycero-3-phosphocholine + H2O -> Choline + Glycerol 3-phosphate + H+ in the cytosol. Glycerophosphodiester phosphodiesterase (Glycerophosphocholine) (EC 3.1.4.2, 3.1.4.46), encoded by k141_0_159.
- Sn-Glycero-3-phosphoethanolamine + H2O -> Ethanolamine + Glycerol 3-phosphate + H+ in the cytosol. Glycerophosphodiester phosphodiesterase (Glycerophosphoethanolamine) (EC 3.1.4.2, 3.1.4.46), encoded by k141_0_159.
- Sn-Glycero-3-phospho-1-inositol + H2O -> Glycerol 3-phosphate + H+ + Myo-Inositol in the cytosol. Glycerophosphodiester phosphodiesterase (Glycerophosphoinositol) (EC 3.1.4.44), encoded by k141_0_159.
- 2-Acyl-sn-glycero-3-phosphoglycerol (n-C14:1) + H2O -> Glycerophosphoglycerol + H+ + Tetradecenoate (n-C14:1) in the cytosol. Lysophospholipase L2 (2-acylglycerophosphoglycerol, n-C14:1), no gene assigned.
- Glycerophosphoglycerol + H2O -> Glycerol 3-phosphate + Glycerol + H+ in the cytosol. Glycerophosphodiester phosphodiesterase (Glycerophosphoglycerol) (EC 3.1.4.46), encoded by k141_0_159.
- 2-Acyl-sn-glycero-3-phosphoethanolamine (n-C14:1) + ATP + Tetradecenoate (n-C14:1) -> AMP + Phosphatidylethanolamine (ditetradec-7-enoyl, n-C14:1) + Diphosphate in the cytosol. 2-acyl-glycerophospho-ethanolamine acyltransferase (n-C14:1), encoded by k141_28_89.
- 2-Acyl-sn-glycero-3-phosphoglycerol (n-C14:1) + ATP + Tetradecenoate (n-C14:1) -> AMP + Phosphatidylglycerol (ditetradec-7-enoyl, n-C14:1) + Diphosphate in the cytosol. 2-acyl-glycerophospho-glycerol acyltransferase (n-C14:1), encoded by k141_28_89.
- 2-Acyl-sn-glycero-3-phosphoglycerol (n-C16:1) + H2O -> Glycerophosphoglycerol + H+ + Hexadecenoate (n-C16:1) in the cytosol. Lysophospholipase L2 (2-acylglycerophosphoglycerol, n-C16:1), no gene assigned.
- 2-Acyl-sn-glycero-3-phosphoethanolamine (n-C16:1) + ATP + Hexadecenoate (n-C16:1) -> AMP + Phosphatidylethanolamine (dihexadec-9enoyl, n-C16:1) + Diphosphate in the cytosol. 2-acyl-glycerophospho-ethanolamine acyltransferase (n-C16:1), encoded by k141_28_89.
- 2-Acyl-sn-glycero-3-phosphoglycerol (n-C16:1) + ATP + Hexadecenoate (n-C16:1) -> AMP + Phosphatidylglycerol (dihexadec-9-enoyl, n-C16:1) + Diphosphate in the cytosol. 2-acyl-glycerophospho-glycerol acyltransferase (n-C16:1), encoded by k141_28_89.
- H2O + 1,2-ditetradec-7-enoyl-sn-glycerol 3-phosphate -> 1,2-Diacyl-sn-glycerol (ditetradec-7-enoyl, n-C14:1) + Phosphate in the periplasm. Phosphatidate phosphatase (periplasmic, n-C14:1), no gene assigned.
- H2O + 1,2-dihexadecanoyl-sn-glycerol 3-phosphate -> 1,2-Diacyl-sn-glycerol (dihexadecanoyl, n-C16:0) + Phosphate in the periplasm. Phosphatidate phosphatase (periplasmic, n-C16:0) (EC 3.1.3.4), no gene assigned.
- H2O + 1,2-dihexadec-9-enoyl-sn-glycerol 3-phosphate -> 1,2-Diacyl-sn-glycerol (dihexadec-9-enoyl, n-C16:1) + Phosphate in the periplasm. Phosphatidate phosphatase (periplasmic, n-C16:1), no gene assigned.
- H2O + Phosphatidylglycerophosphate (didodecanoyl, n-C12:0) -> Phosphatidylglycerol (didodecanoyl, n-C12:0) + Phosphate in the periplasm. Phosphatidylglycerol phosphate phosphatase (periplasm, n-C14:0) (EC 3.1.3.27), no gene assigned.
- H2O + Phosphatidylglycerol (didodecanoyl, n-C12:0) -> 2-Acyl-sn-glycero-3-phosphoglycerol (n-C12:0) + Dodecanoate (n-C12:0) + H+ in the periplasm. Phospholipase A1 (phosphatidylglycerol, n-C12:0) (periplasm), no gene assigned.
- H2O + Phosphatidylglycerol (didodecanoyl, n-C12:0) -> 1-Acyl-sn-glycero-3-phosphoglycerol (n-C12:0) + Dodecanoate (n-C12:0) + H+ in the periplasm. Phospholipase A2 (phosphatidylglycerol, n-C12:0) (periplasm), no gene assigned.
- 1-Acyl-sn-glycero-3-phosphoglycerol (n-C12:0) + H2O -> Dodecanoate (n-C12:0) + Glycerophosphoglycerol + H+ in the periplasm. Lysophospholipase L1 (2-acylglycerophosphoglycerol, n-C12:0) (periplasm), no gene assigned.
- H2O + Phosphatidylglycerophosphate (ditetradecanoyl, n-C14:0) -> Phosphatidylglycerol (ditetradecanoyl, n-C14:0) + Phosphate in the periplasm. Phosphatidylglycerol phosphate phosphatase (periplasm, n-C14:0), no gene assigned.
- 2 Phosphatidylglycerol (ditetradecanoyl, n-C14:0) <-> Cardiolipin (tetratetradecanoyl, n-C14:0) + Glycerol in the periplasm. Cardiolipin synthase (periplasmic, n-C14:0), no gene assigned.
- Cardiolipin (tetratetradecanoyl, n-C14:0) + H2O -> H+ + 1,2-ditetradecanoyl-sn-glycerol 3-phosphate + Phosphatidylglycerol (ditetradecanoyl, n-C14:0) in the periplasm. Cardiolipin hydrolase (periplasm, n-C14:0), no gene assigned.
- H2O + 1,2-ditetradecanoyl-sn-glycerol 3-phosphate -> 1,2-Diacyl-sn-glycerol (ditetradecanoyl, n-C14:0) + Phosphate in the periplasm. Phosphatidate phosphatase (periplasmic, n-C14:0), no gene assigned.
- H2O + Phosphatidylglycerol (ditetradecanoyl, n-C14:0) -> 2-Acyl-sn-glycero-3-phosphoglycerol (n-C14:0) + H+ + Tetradecanoate (n-C14:0) in the periplasm. Phospholipase A1 (phosphatidylglycerol, n-C14:0) (periplasm), no gene assigned.
- 2 Phosphatidylglycerol (dioctadecanoyl, n-C18:0) <-> Cardiolipin (tetraoctadecanoyl, n-C18:0) + Glycerol in the periplasm. Cardiolipin synthase (periplasmic, n-C18:0), no gene assigned.
- Cardiolipin (tetraoctadecanoyl, n-C18:0) + H2O -> H+ + 1,2-dioctadecanoyl-sn-glycerol 3-phosphate + Phosphatidylglycerol (dioctadecanoyl, n-C18:0) in the periplasm. Cardiolipin hydrolase (periplasm, n-C18:0), no gene assigned.
- H2O + 1,2-dioctadecanoyl-sn-glycerol 3-phosphate -> 1,2-Diacyl-sn-glycerol (dioctadecanoyl, n-C18:0) + Phosphate in the periplasm. Phosphatidate phosphatase (periplasmic, n-C18:0), no gene assigned.
- H2O + Phosphatidylglycerol (dioctadecanoyl, n-C18:0) -> 2-Acyl-sn-glycero-3-phosphoglycerol (n-C18:0) + H+ + Octadecanoate (n-C18:0) in the periplasm. Phospholipase A1 (phosphatidylglycerol, n-C18:0) (periplasm), no gene assigned.
- 2 Phosphatidylglycerol (dioctadec-11-enoyl, n-C18:1) <-> Cardiolipin (tetraoctadec-11-enoyl, n-C18:1) + Glycerol in the periplasm. Cardiolipin synthase (periplasmic, n-C18:1), no gene assigned.
- Cardiolipin (tetraoctadec-11-enoyl, n-C18:1) + H2O -> H+ + 1,2-dioctadec-11-enoyl-sn-glycerol 3-phosphate + Phosphatidylglycerol (dioctadec-11-enoyl, n-C18:1) in the periplasm. Cardiolipin hydrolase (periplasm, n-C18:1), no gene assigned.
- H2O + 1,2-dioctadec-11-enoyl-sn-glycerol 3-phosphate -> 1,2-Diacyl-sn-glycerol (dioctadec-11-enoyl, n-C18:1) + Phosphate in the periplasm. Phosphatidate phosphatase (periplasmic, n-C18:1), no gene assigned.
- H2O + Phosphatidylglycerol (dioctadec-11-enoyl, n-C18:1) -> 2-Acyl-sn-glycero-3-phosphoglycerol (n-C18:1) + H+ + Octadecenoate (n-C18:1) in the periplasm. Phospholipase A1 (phosphatidylglycerol, n-C18:1) (periplasm), no gene assigned.
- H2O + Phosphatidylglycerophosphate (ditetradec-7-enoyl, n-C14:1) -> Phosphatidylglycerol (ditetradec-7-enoyl, n-C14:1) + Phosphate in the periplasm. Phosphatidylglycerol phosphate phosphatase (periplasm, n-C14:1), no gene assigned.
- H2O + Phosphatidylglycerol (ditetradec-7-enoyl, n-C14:1) -> 2-Acyl-sn-glycero-3-phosphoglycerol (n-C14:1) + H+ + Tetradecenoate (n-C14:1) in the periplasm. Phospholipase A1 (phosphatidylglycerol, n-C14:1) (periplasm), no gene assigned.
- H2O + Phosphatidylglycerophosphate (dihexadecanoyl, n-C16:0) -> Phosphatidylglycerol (dihexadecanoyl, n-C16:0) + Phosphate in the periplasm. Phosphatidylglycerol phosphate phosphatase (periplasm, n-C16:0) (EC 3.1.3.27), no gene assigned.
- H2O + Phosphatidylglycerol (dihexadecanoyl, n-C16:0) -> 2-Acyl-sn-glycero-3-phosphoglycerol (n-C16:0) + H+ + Hexadecanoate (n-C16:0) in the periplasm. Phospholipase A1 (phosphatidylglycerol, n-C16:0) (periplasm), no gene assigned.
- H2O + Phosphatidylglycerophosphate (dihexadec-9-enoyl, n-C16:1) -> Phosphatidylglycerol (dihexadec-9-enoyl, n-C16:1) + Phosphate in the periplasm. Phosphatidylglycerol phosphate phosphatase (periplasm, n-C16:1) (EC 3.1.3.27), no gene assigned.
- H2O + Phosphatidylglycerol (dihexadec-9-enoyl, n-C16:1) -> 2-Acyl-sn-glycero-3-phosphoglycerol (n-C16:1) + H+ + Hexadecenoate (n-C16:1) in the periplasm. Phospholipase A1 (phosphatidylglycerol, n-C16:1) (periplasm), no gene assigned.
- H2O + Phosphatidylglycerophosphate (dioctadecanoyl, n-C18:0) -> Phosphatidylglycerol (dioctadecanoyl, n-C18:0) + Phosphate in the periplasm. Phosphatidylglycerol phosphate phosphatase (periplasm, n-C18:0) (EC 3.1.3.27), no gene assigned.
- H2O + Phosphatidylglycerophosphate (dioctadec-11-enoyl, n-C18:1) -> Phosphatidylglycerol (dioctadec-11-enoyl, n-C18:1) + Phosphate in the periplasm. Phosphatidylglycerol phosphate phosphatase (periplasm, n-C18:1) (EC 3.1.3.27), no gene assigned.
- H2O + Phosphatidylethanolamine (didodecanoyl, n-C12:0) -> 2-Acyl-sn-glycero-3-phosphoethanolamine (n-C12:0) + Dodecanoate (n-C12:0) + H+ in the periplasm. Phospholipase A1 (phosphatidylethanolamine, n-C12:0) (periplasm), no gene assigned.
- H2O + Phosphatidylethanolamine (ditetradecanoyl, n-C14:0) -> 2-Acyl-sn-glycero-3-phosphoethanolamine (n-C14:0) + H+ + Tetradecanoate (n-C14:0) in the periplasm. Phospholipase A1 (phosphatidylethanolamine, n-C14:0) (periplasm), no gene assigned.
- H2O + Phosphatidylethanolamine (ditetradec-7-enoyl, n-C14:1) -> 2-Acyl-sn-glycero-3-phosphoethanolamine (n-C14:1) + H+ + Tetradecenoate (n-C14:1) in the periplasm. Phospholipase A1 (phosphatidylethanolamine, n-C14:1) (periplasm), no gene assigned.
- H2O + Phosphatidylethanolamine (dihexadecanoyl, n-C16:0) -> 2-Acyl-sn-glycero-3-phosphoethanolamine (n-C16:0) + H+ + Hexadecanoate (n-C16:0) in the periplasm. Phospholipase A1 (phosphatidylethanolamine, n-C16:0) (periplasm) (EC 3.1.1.32), no gene assigned.
- H2O + Phosphatidylethanolamine (dihexadec-9enoyl, n-C16:1) -> 2-Acyl-sn-glycero-3-phosphoethanolamine (n-C16:1) + H+ + Hexadecenoate (n-C16:1) in the periplasm. Phospholipase A1 (phosphatidylethanolamine, n-C16:1) (periplasm), no gene assigned.
- H2O + Phosphatidylethanolamine (dioctadecanoyl, n-C18:0) -> 2-Acyl-sn-glycero-3-phosphoethanolamine (n-C18:0) + H+ + Octadecanoate (n-C18:0) in the periplasm. Phospholipase A1 (phosphatidylethanolamine, n-C18:0) (periplasm) (EC 3.1.1.32), no gene assigned.
- H2O + Phosphatidylethanolamine (dioctadec-11-enoyl, n-C18:1) -> 2-Acyl-sn-glycero-3-phosphoethanolamine (n-C18:1) + H+ + Octadecenoate (n-C18:1) in the periplasm. Phospholipase A1 (phosphatidylethanolamine, n-C18:1) (periplasm), no gene assigned.
- H2O + 1,2-didodecanoyl-sn-glycerol 3-phosphate -> 1-dodecanoyl-sn-glycerol 3-phosphate + Dodecanoate (n-C12:0) + H+ in the periplasm. Phospholipase A2 (phosphatidate, n-C12:0) (periplasm) (EC 3.1.1.4), no gene assigned.
- 1-dodecanoyl-sn-glycerol 3-phosphate + H2O -> Dodecanoate (n-C12:0) + Glycerol 3-phosphate + H+ in the periplasm. Lysophospholipase L1 (2-acylglycerophosphotidate, n-C12:0) (periplasm) (EC 3.1.1.5), no gene assigned.